Naphthalene degradation in Staphylococcus epidermidis VCU126
Subsystem of AGORA2 Staphylococcus epidermidis VCU126, a genome-scale metabolic model of Staphylococcus epidermidis VCU126, version 2.01. It holds 3 reactions and 1 gene.

- 4-Hydroxymethylsalicylate + 2 H+ + NADH + O2 => 4-Hydroxymethylcatechol + CO2 + H2O + NAD+ in the cytosol. salicylate,NADH:oxygen oxidoreductase (EC 1.14.13.1), encoded by SEVCU126_RS00620.
- 2 H+ + m-Cresotic acid + NADH + O2 => 4-Methylcatechol + CO2 + H2O + NAD+ in the cytosol. salicylate,NADH:oxygen oxidoreductase (EC 1.14.13.1), encoded by SEVCU126_RS00620.
- 3-Methylsalicylate + 2 H+ + NADH + O2 => 3-Methylcatechol + CO2 + H2O + NAD+ in the cytosol. salicylate,NADH:oxygen oxidoreductase (EC 1.14.13.1), encoded by SEVCU126_RS00620.